Reactions with no subsystem in Cryptobacterium curtum DSM 15641
Subsystem of 469378.5 (emmamglass/ProbioticsAndWomensHealth), a genome-scale metabolic model of Cryptobacterium curtum DSM 15641. It holds 91 reactions and 71 genes.
Identifiers like rbe:RBE_0908 are KEGG genes, often of other species, which seem to stand in for this genome's matching genes.

reaction | equation | compartment | EC | gene rule | PMID
rxn06429_c: NADH:(quinone-acceptor) oxidoreductase | Vitamin K + NADH + H+ ⇌ Reduced Vitamin K + NAD | cytosol | 1.6.5.2 | rbe:RBE_0908 or bcz:BCE33L3128 | -
rxn26310_c: Pled | 2 GTP ⇌ cdiGMP + 2 PPi + 2 H+ | cytosol | 2.7.7.65 | arp:NIES39_J01280 or kst:KSMBR1_1896 or scl:sce2847 or ges:VT84_11865 or ccx:COCOR_02309 or sur:STAUR_2299 or mgm:Mmc1_2943 or cpaf:C6V80_04745 or nko:Niako_5000 or pdx:Psed_6431 | -
rxn03372_c: ATP:adenylylsulfate 3'-phosphotransferase | Adenylylselenate + ATP ⇌ 3'-Phosphoadenylylselenate + ADP + H+ | cytosol | 2.7.1.25 | rpe:RPE_1761 or gdj:Gdia_3126 or gur:Gura_3828 or pmob:HG718_01310 or gak:X907_0578 | -
rxn02875_c: N-Acetylmuramoyl-Ala amidohydrolase | N-Acetylmuramoyl-Ala + H2O ⇌ N-Acetyl-D-muramoate + L-Alanine | cytosol | 3.5.1.28 | afo:Afer_0032 or roc:HF520_02550 or ccu:Ccur_02590 or strn:SNAG_0077 or micg:GJV80_20440 or lagl:BEN83_01795 or lys:LBYS11_15145 | -
protein_rxn: Protein biosynthesis | 0.5 L-Alanine + 0.25 L-Arginine + 0.5 L-Asparagine + 0.5 L-Aspartate + 0.05 L-Cysteine + 0.25 L-Glutamine + 0.5 L-Glutamate + 0.5 Glycine + 0.05 L-Histidine + 0.5 L-Isoleucine + 0.5 L-Leucine + 0.5 L-Lysine + 0.25 L-Methionine + 0.5 L-Phenylalanine + 0.25 L-Proline + 0.5 L-Serine + 0.5 L-Threonine + 0.05 L-Tryptophan + 0.25 L-Tyrosine + 0.5 L-Valine + H2O + 20 ATP → Protein biosynthesis + 20 ADP + 20 Phosphate | cytosol | - | - | -
biomass_GmPos: Biomass Reaction | 0.4 Protein biosynthesis + 0.15 RNA transcription + 0.05 DNA replication + 0.05 Lipid + 0.2 Cell Wall polymer + 0.2 Cofactor Pool + 20 H2O + 20 ATP → Biomass + 20 ADP + 20 Phosphate | cytosol | - | - | -
rxn31476_c: R05617_c | 14 Farnesylfarnesylgeraniol + 37 1-4-Dihydroxy-2-naphthoate ⇌ 27 CO2 + 14 PPi + 135 H+ + 47 2dmmq7 | cytosol | - | ccu:Ccur_07330 | -
rxn33241_c: O3-Acetyl-L-serine acetate-lyase (adding hydrogen sulfide) | H2S2O3 + O-Acetyl-L-serine + trdrd ⇌ Acetate + L-Cysteine + trdox + H+ + Sulfite | cytosol | 2.5.1.47, 2.5.1.49 | aeq:AEQU_1955 or ccu:Ccur_02140 or ccu:Ccur_05340 | -
rxn31408_c: Hydrogen Sulfide Nadp Oxidoreductase | H2S + 3 H2O + NADP ⇌ Sulfite + NADPH + 5 H+ | cytosol | - | rpc:RPC_0660 | -
rxn05256_c: Amp,Sulfite:Thioredoxin-Disulfide Oxidoreductase(Adenosine-5'-Phosphosulfate-Forming) | APS + trdrd ⇌ AMP + H+ + Sulfite + trdox | cytosol | 1.8.4.10 | - | -
rxn14132_c: [enzyme]-S-sulfanylcysteine:tRNA-uridine sulfurtransferase(ATP-hydrolysing) | tRNA uridine + C15812 + ATP ⇌ tRNA containing s2U + C15811 + PPi + AMP | cytosol | 2.8.1.4 | rrd:RradSPS_1358 or ccu:Ccur_01840 | -
rxn30541_c: 3-Methyl-2-Oxobutanoate:Lipoamide Oxidoreductase(Decarboxylating And Acceptor-2-Methylpropanoylating) | 3-Methyl-2-oxobutanoate + Lipoamide + H+ → S-(2-Methylpropionyl)-dihydrolipoamide + CO2 | cytosol | 1.2.4.4 | phm:PSMK_10410 | -
rxn31250_c: 2-oxoisovalerate dehydrogenase, putative / 3-methyl-2-oxobutanoate dehydrogenase, putative / branched-chain alpha-keto acid dehydrogenase E1 alpha subunit, putative | 2-Oxo-3-methylvalerate + H+ + Lipoamide ⇌ S-(2-Methylbutanoyl)-dihydrolipoamide + CO2 | cytosol | 1.2.4.4 | phm:PSMK_10410 | -
rxn15833_c: 2-dehydro-L-idonate:NADP+ 5-oxidoreductase | 2-Dehydro-D-galactonate + NADP ⇌ 2,5-diketo-D-gluconate + NADPH + H+ | cytosol | 1.1.1.274 | srw:TUE45_00574 | -
rxn32605_c: dTDPglucose 4-epimerase | dTDPglucose ⇌ dTDP-galactose | cytosol | 5.1.3.2 | ccu:Ccur_07350 or cmiu:B1H56_01015 | -
rxn32810_c: 3'(2'),5'-BISPHOSPHATE-NUCLEOTIDASE-RXN | Adenosine 3-5-bisphosphate + H2O → Phosphate + AMP | cytosol | 3.1.3.7 | kst:KSMBR1_2007 or ccu:Ccur_08020 or dat:HRM2_10850 or lul:LPB138_04395 | -
rxn34191_c: Acylphosphatase | 1,3-Bisphospho-D-glycerate + H2O → 3-Phosphoglycerate + Phosphate + H+ | cytosol | 3.6.1.7 | pecq:AD017_30410 | -
rxn03264_c: Atp:L-Selenomethione S-Adenosyltransferase | Selenomethionine + H2O + ATP ⇌ Se-Adenosylselenomethionine + Phosphate + PPi + H+ | cytosol | 2.5.1.6 | ccu:Ccur_08430 | -
rxn31312_c: 2-oxoglutarate synthase | Succinyl-CoA + CO2 + H+ + Reducedferredoxin ⇌ CoA + 2-Oxoglutarate + Oxidizedferredoxin | cytosol | 1.2.7.3 | ccu:Ccur_07890 or ccu:Ccur_07910 or ccu:Ccur_07900 or dal:Dalk_2231 or ccu:Ccur_07880 | -
rxn35454_c: (FeFe)-hydrogenase | 2 H+ + 2 Reducedferredoxin ⇌ 2 Oxidizedferredoxin + H2 | cytosol | 1.12.7.2, 1.12.99.- | tye:THEYE_A0988 or emi:Emin_1130 or the:GQS_07470 or ppd:Ppro_3524 | -
rxn28184_c: RXN-11289 | Isopentenyldiphosphate + DMAPP + H2 ⇌ neryl diphosphate + PPi + 4 H+ | cytosol | - | - | -
rxn28180_c: RXN-11280 | neryl diphosphate + 3 H+ ⇌ neryl cation + PPi | cytosol | - | - | -
rxn28181_c: RXN-11281 | neryl cation ⇌ alpha-terpinyl cation + H2 | cytosol | - | - | -
rxn41598_c | 12 Reduced-ferredoxins + 40 H2O + 40 ATP + N2 ⇌ 12 Oxidized-ferredoxins + 40 ADP + 40 Phosphate + 2 NH3 + 26 H+ + 3 H2 | cytosol | 1.18.6.2 | - | -
rxn12772_c: 1,2-Dihydroxy-1,2-dihydrophenylacetyl-CoA Hydratase/Isomerase/Ketothiolase complex | 1,2-Dihydroxy-1,2-dihydrophenylacetyl-CoA + 2 H2O + CoA ⇌ Acetyl-CoA + H+ + (3S)-3-Hydroxyadipyl-CoA + H2 | cytosol | - | - | -
rxn15875_c: acetyl-CoA:phosphinothricin N-acetyltransferase | L-2-Amino-4-(hydroxymethylphosphinyl)butanoate + Acetyl-CoA ⇌ N-Acetylphinothricin + CoA + H+ | cytosol | 2.3.1.183 | ag:CAA35093 | -
rxn34705_c: Acetyl-Coa Carboxylase (Biotin-Dependent) | Acetyl-CoA + Carboxybiotin-carboxyl-carrier protein ⇌ Malonyl-CoA + Holo-[carboxylase] | cytosol | 6.4.1.2 | lfr:LC40_0226 | -
rxn34708_c: biotin carboxylase | Holo-[carboxylase] + ATP + H2CO3 ⇌ Carboxybiotin-carboxyl-carrier protein + ADP + Phosphate + H+ | cytosol | 6.3.4.14 | ccu:Ccur_01970 or ccu:Ccur_05230 | -
rxn09468_c: Fatty acid oxidation (double bond on even num. carbon), peroxisomal | 8 H2O + 8 NAD + NADPH + 8 O2 + 8 CoA + Octadecenoyl-CoA ⇌ 8 NADH + NADP + 9 Acetyl-CoA + 8 H2O2 + 8 H+ | cytosol | - | - | -
cofactor_rxn: Cofactor Pool | 0.005 K+ + 0.005 BIOT + 0.005 PAN + 0.005 Pyridoxol + 0.005 Folate + 0.005 Nicotinamide + 0.005 ABEE + 0.005 Riboflavin + 0.005 Thiamin + 0.005 Co2+ + 0.005 Mn2+ + 0.005 Mg + 0.005 Na+ + 0.005 Ca2+ + 0.005 Fe2+ + 0.005 Cl- + 0.005 Acetyl-CoA + 0.0005 CoA + 0.0005 FAD + 0.005 NAD + 0.005 NADH + 0.005 NADP + 0.005 NADPH + 0.005 ATP + 0.005 ADP + 0.5 Phosphate + 0.005 PPi + 0.005 GTP + 0.005 GDP → Cofactor Pool | cytosol | - | - | -
rxn09470_c: Fatty acid oxidation (double bond on even num. carbon), peroxisomal | 7 H2O + 7 NAD + NADPH + 7 O2 + 7 CoA + Hexadecenoyl-CoA ⇌ 7 NADH + NADP + 8 Acetyl-CoA + 7 H2O2 + 7 H+ | cytosol | - | - | -
rxn30478_c: Fatty acid oxidation (Dodecanoate, Lauric Acid, C12:0) | 5 NADH + PPi + AMP + 6 Acetyl-CoA + 6 H+ + 5 FADH2 → 5 H2O + ATP + 5 NAD + 6 CoA + 5 FAD + ddca | cytosol | - | - | -
rxn12776_c: Phenylacetyl-CoA oxygenase/reductase | O2 + Phenylacetyl-CoA + H2 ⇌ 1,2-Dihydroxy-1,2-dihydrophenylacetyl-CoA | cytosol | - | - | -
rxn28183_c: RXN-11287 | alpha-terpinyl cation ⇌ (-)-beta-Phellandrene + H+ | cytosol | - | - | -
rxn34626_c: (S)-2-Acetolactate pyruvate-lyase (carboxylating) | 2-Hydroxyethyl-ThPP + Pyruvate ⇌ (2S)-2-hydroxy-2-methyl-3-oxobutanoate + TPP | cytosol | 2.2.1.6 | ccu:Ccur_10450 or ccu:Ccur_08840 or ccu:Ccur_08850 | -
rxn31792_c: (S)-2-Aceto-2-hydroxybutanoate pyruvate-lyase (carboxylating) | 2-Oxobutyrate + 2-Hydroxyethyl-ThPP ⇌ 2-Aceto-2-hydroxybutanoate + TPP | cytosol | 2.2.1.6 | ccu:Ccur_10450 or ccu:Ccur_08840 or ccu:Ccur_08850 | -
rxn33391_c: 2-Acetolactate pyruvate-lyase (carboxylating) | Pyruvate + 2-Hydroxyethyl-ThPP ⇌ TPP + ALCTT | cytosol | 2.2.1.6 | ccu:Ccur_10450 or ccu:Ccur_08840 or ccu:Ccur_08850 | -
rxn01684_c: Purine-Nucleoside:Phosphate Ribosyltransferase | Purine + Ribose 1-phosphate → Nebularine + Phosphate | cytosol | 2.4.2.1 | ccu:Ccur_08880 | -
rxn21936_c: Os03g0599800 protein | UDP-L-arabinofuranose ⇌ UDP-L-arabinose | cytosol | 5.4.99.30 | ccu:Ccur_08330 | -
rxn06522_c: Monocarboxylic acid amide amidohydrolase | Monocarboxylic acid amide + H2O ⇌ Carboxylic acid + NH3 | cytosol | 3.5.1.4 | lagg:B0E33_10030 or vei:Veis_0353 | -
rxn06485_c: tRNA-guanine:queuine tRNA-ribosyltransferase | Base Q + tRNA guanine ⇌ tRNA queuine + Guanine | cytosol | 2.4.2.29 | ccu:Ccur_12610 or psf:PSE_3210 | -
rxn15882_c: ATP:N-acetyl-D-glucosamine 1-phosphotransferase | N-Acetyl-beta-D-glucosamine + ATP ⇌ 2-acetamido-2-deoxy-1-O-phosphonato-alpha-D-glucopyranose + ADP + H+ | cytosol | 2.7.1.162 | hdi:HDIA_0030 or pmz:HMPREF0659_A5818 | -
rxn32956_c: 2-Propyn-1-al:NAD+ oxidoreductase | 2-Propyn-1-al + H2O + NAD ⇌ Propynoate + NADH + 2 H+ | cytosol | 1.2.1.3 | ccu:Ccur_13620 | -
rxn33557_c: 3alpha,7alpha-Dihydroxy-5beta-cholestan-26-al:NAD+ oxidoreductase | 3alpha,7alpha-Dihydroxy-5beta-cholestan-26-al + H2O + NAD ⇌ 3alpha,7alpha-Dihydroxy-5beta-cholestanate + NADH + 2 H+ | cytosol | 1.2.1.3 | ccu:Ccur_13620 | -
rxn11663_c: 4-(phosphonooxy)threonine:NAD oxidoreductase | NAD + 4-(Phosphonooxy)-threonine → NADH + CO2 + 3-Amino-2-oxopropyl phosphate | cytosol | 1.1.1.262 | rhj:HZY79_12550 | -
rxn35518_c: Aconitate Hydratase, Glyoxysome | Citrate ⇌ Isocitrate | cytosol | 4.2.1.3 | ccu:Ccur_02390 | -
rxn14173_c: Nitrite:(acceptor) oxidoreductase | H2O + Nitrite + 2 Cytochrome c3+ ⇌ Nitrate + 3 H+ + 2 Cytochrome c2+ | cytosol | 1.7.99.4 | hla:Hlac_1335 | -
rxn20769_c: Nitric Oxide,Nad(P)H:Oxygen Oxidoreductase | 2 O2 + 2 NO + NADH-P-OR-NOP ⇌ H+ + 2 Nitrate + NAD(P)+ | cytosol | 1.14.12.17 | - | -
rxn18920_c: 4-Aminobenzoate Hydroxylase | O2 + 2 H+ + ABEE + NADH-P-OR-NOP ⇌ H2O + CO2 + p-Aminophenol + NAD(P)+ | cytosol | 1.14.13.27 | - | -
rxn16221_c: CTP:tRNA cytidylyltransferase | tRNA with a 3' cytidine + CTP ⇌ tRNA with a 3' CC + PPi + H+ | cytosol | 2.7.7.72 | ccu:Ccur_05400 | -
rxn16223_c: ATP:tRNA adenylyltransferase | tRNA with a 3' CC + ATP ⇌ tRNA with a 3' CCA end + PPi + H+ | cytosol | 2.7.7.72 | ccu:Ccur_05400 | -
rxn16485_c: UDP-glucose:ditrans,octacis-undecaprenyl-phosphate glucose phosphotransferase | (2Z,6Z,10Z,14Z,18Z,22Z,26Z,30Z,34E,38E)-3,7,11,15,19,23,27,31,35,39,43-undecamethyltetratetraconta-2,6,10,14,18,22,26,30,34,38,42-undecaen-1-yl phosphate + UDP-glucose ⇌ alpha-D-Glucopyranosyl-diphospho-ditrans,octacis-undecaprenol + UMP | cytosol | 2.7.8.31 | btho:Btheta7330_02882 | -
rxn13893_c: protoporphyrinogen oxidase anaerobic | ProtoporphyrinogenIX ⇌ 6 H+ + Protoporphyrin | cytosol | - | - | -
rxn28460_c: Protoporphyrinogen oxidase | 3 O2 + 6 H+ + ProtoporphyrinogenIX ⇌ 6 H2O + Protoporphyrin | cytosol | 1.3.3.4 | - | -
dna_rxn: DNA replication | dATP + 0.5 dCTP + TTP + 0.5 dGTP + 4 ATP + H2O → DNA replication + 4 ADP + 4 Phosphate + PPi | cytosol | - | - | -
rxn09459_c: Palmitoyl-CoA desaturase (n-C16:0CoA -> n-C16:1CoA) | NADPH + O2 + 2 H+ + Palmitoyl-CoA ⇌ Hexadecenoyl-CoA + 2 H2O + NADP | cytosol | - | - | -
rxn08295_c: diacylglycerol kinase (n-C14:0) | 1,2-Diacyl-sn-glycerol ditetradecanoyl + ATP ⇌ 1,2-ditetradecanoyl-sn-glycerol 3-phosphate + ADP | cytosol | 2.7.1.107 | - | -
rxn08084_c: 1-tetradecanoyl-sn-glycerol 3-phosphate O-acyltransferase (n-C14:0) | 1-tetradecanoyl-sn-glycerol 3-phosphate + H+ + Myristoyl-ACP ⇌ 1,2-ditetradecanoyl-sn-glycerol 3-phosphate + ACP | cytosol | 2.3.1.51 | - | -
rxn08547_c: glycerol-3-phosphate acyltransferase (C14:0) | Glycerol-3-phosphate + Myristoyl-ACP ⇌ ACP + 1-tetradecanoyl-sn-glycerol 3-phosphate | cytosol | 2.3.1.15 | - | -
rxn08200_c: CDP-Diacylglycerol pyrophostatase (n-C14:0) | CDP-1,2-ditetradecanoylglycerol + H2O ⇌ CMP + H+ + 1,2-ditetradecanoyl-sn-glycerol 3-phosphate | cytosol | 3.6.1.26 | - | -
rxn14246_c: L-homocysteine hydrogen-sulfide-lyase | Homocysteine ⇌ 2-Aminobut-2-enoate + H+ + H2S | cytosol | 4.4.1.2 | - | -
rxn35957_c: alcohol dehydrogenase [NAD(P)+] | Fenchyl alcohol + NADP + H+ ⇌ (R)-(+)-Citronellal + NADPH | cytosol | 1.1.1.71 | - | -
rxn36480_c: Aldehyde Dehydrogenase [Nad(P)+] | H2O + NAD + (R)-(+)-Citronellal ⇌ NADH + Decanoate | cytosol | 1.2.1.5 | - | -
teichoicacid_rxn: Teichoic acid biosynthesis | N-Acetyl-beta-D-mannosaminyl-1,4-N-acetyl-D- glucosaminyldiphosphoundecaprenol + CDPglycerol → Teichoic acid + CMP | cytosol | - | - | -
GmPos_cellwall: Gram positive cell wall biosynthesis | 0.05 Teichoic acid + 1.5 generic peptidoglycan (mass) → Cell Wall polymer | cytosol | - | - | -
rxn10280_c: palmitoyl-UDP-glucosyltransferase (monoglucosyl) | 1,2-Diacyl-sn-glycerol dihexadecanoyl + UDP-glucose ⇌ Monoglucosyl-1,2 dipalmitoylglycerol + UDP | cytosol | - | - | -
rxn10271_c: palmitoyl-UDP-glucosyltransferase (diglucosyl) | UDP-glucose + Monoglucosyl-1,2 dipalmitoylglycerol ⇌ Diglucosyl-1,2 dipalmitoylglycerol + UDP | cytosol | - | - | -
lipid_rxn: Lipid composition | 0.005 Phosphatidylglycerophosphate ditetradecanoyl + 0.005 Phosphatidylglycerophosphate dihexadecanoyl + 0.005 Phosphatidylglycerol dioctadecanoyl + 0.005 Diglucosyl-1,2 dipalmitoylglycerol + 0.005 Diglucosyl-1,2 dimyristoylglycerol + 0.005 Monoglucosyl-1,2 dipalmitoylglycerol + 0.005 Monoglucosyl-1,2 dimyristoylglycerol → Lipid | cytosol | - | - | -
rxn34879_c: diacylglycerol kinase (n-C16:0) | ATP + 1,2-Diacyl-sn-glycerol dihexadecanoyl ⇌ 1,2-dihexadecanoyl-sn-glycerol 3-phosphate + ADP | cytosol | 2.7.1.107 | - | -
rxn10211_c: palmitoyl-1-acylglycerol-3-phosphate O-acyltransferase | 1-hexadecanoyl-sn-glycerol 3-phosphate + Palmitoyl-CoA ⇌ CoA + 1,2-dihexadecanoyl-sn-glycerol 3-phosphate | cytosol | 2.3.1.51 | - | -
rxn08202_c: CDP-Diacylglycerol pyrophostatase (n-C16:0) | CDP-1,2-dihexadecanoylglycerol + H2O ⇌ CMP + H+ + 1,2-dihexadecanoyl-sn-glycerol 3-phosphate | cytosol | 3.6.1.26 | - | -
rna_rxn: RNA transcription | 0.5 CTP + 0.5 UTP + 2 ATP + 0.5 GTP + H2O → RNA transcription + 2 ADP + 2 Phosphate + PPi | cytosol | - | - | -
peptidoglycan_rxn: Peptidoglycan synthesis | Undecaprenyl-diphospho-N-acetylmuramoyl-(N-acetylglucosamine)-L-alanyl-gamma-D-glutamyl-L-lysyl-D-alanyl-D-alanine + Undecaprenyl-diphospho-N-acetylmuramoyl--N-acetylglucosamine-L-ala-D-glu-meso-2-6-diaminopimeloyl-D-ala-D-ala + 4 ATP + H2O → generic peptidoglycan (mass) + Bactoprenyl diphosphate + 0.5 D-Alanine + 4 ADP + 4 Phosphate | cytosol | - | - | -
rxn38867_c: Deoxycytidine kinase | Deoxycytidine + dGTP ⇌ ADP + H+ + dCMP | cytosol | 2.7.1.74 | - | -
rxn09458_c: stearoyl-CoA desaturase (n-C18:0CoA -> n-C18:1CoA) | strcoa + NADPH + O2 + 2 H+ ⇌ Octadecenoyl-CoA + 2 H2O + NADP | cytosol | - | - | -
rxn38868_c: Deoxycytidine kinase | ATP + Deoxycytidine → H+ + dCMP + dGDP | cytosol | 2.7.1.74 | - | -
rxn10281_c: myristoyl-UDP-glucosyltransferase (monoglucosyl) | UDP-glucose + 1,2-Diacyl-sn-glycerol ditetradecanoyl ⇌ UDP + Monoglucosyl-1,2 dimyristoylglycerol | cytosol | - | - | -
rxn10272_c: myristoyl-UDP-glucosyltransferase (diglucosyl) | Monoglucosyl-1,2 dimyristoylglycerol + UDP-glucose ⇌ Diglucosyl-1,2 dimyristoylglycerol + UDP | cytosol | - | - | -
rxn09111_c: Phosphatidylglycerol synthase (n-C16:0) | CDP-1,2-dihexadecanoylglycerol + Glycerol-3-phosphate ⇌ CMP + Phosphatidylglycerophosphate dihexadecanoyl | cytosol | 2.7.8.5 | - | -
rxn07429_c: L-lysine:oxygen 6-oxidoreductase (deaminating) | H2O + O2 + L-Lysine ⇌ NH3 + H2O2 + 2-Aminoadipate 6-semialdehyde | cytosol | 1.4.3.20 | - | -
rxn18910_c: Sodium Pump | H2O [extracellular] + ATP [cytosol] + 2 K+ [extracellular] + 3 Na+ [extracellular] ⇌ ADP [cytosol] + Phosphate [cytosol] + H+ [cytosol] + 2 K+ [cytosol] + 3 Na+ [cytosol] | several | 3.6.3.9, 7.2.2.l | - | -
rxn09109_c: Phosphatidylglycerol synthase (n-C14:0) | Glycerol-3-phosphate + CDP-1,2-ditetradecanoylglycerol ⇌ CMP + Phosphatidylglycerophosphate ditetradecanoyl | cytosol | 2.7.8.5 | - | -
rxn11036_c: rxn11036 | H2O + ATP + CO2 + Dimethylacryloyl-CoA → ADP + Phosphate + 2 H+ + 3-Methylglutaconyl-CoA | cytosol | - | - | -
rxn40643_c | 4 O2 + 2 L-Arginine + 4 H+ + 3 Reduced-flavodoxins ⇌ 4 H2O + 2 Citrulline + 2 NO + 3 Oxidized-flavodoxins | cytosol | 1.14.14.47 | - | -
rxn00590_c: Benzoate,NADH:oxygen oxidoreductase (1,2-hydroxylating, | Benzoate + NADH + O2 → NAD + CO2 + Catechol | cytosol | 1.14.12.10 | - | -
rxn09615_c: mevalonate kinase (gtp) | GTP + Mevalonic acid ⇌ GDP + H+ + 5-phosphomevalonate | cytosol | - | - | -
rxn06418_c: Hydrogen selenide:NADP+ oxidoreductase | 3 H2O + 3 NADPH + Selenide ⇌ 3 NADP + 10 H+ + Selenite | cytosol | 1.8.1.2 | - | -
rxn10213_c: stearoyl-1-acylglycerol-3-phosphate O-acyltransferase | H+ + strcoa + 1-octadecanoyl-sn-glycerol 3-phosphate ⇌ CoA + 1,2-dioctadecanoyl-sn-glycerol 3-phosphate | cytosol | 2.3.1.51 | - | -
rxn08224_c: cardiolipin hydrolase (periplasm, n-C18:0) | cardiolipin tetraoctadecanoyl + H2O ⇌ 1,2-dioctadecanoyl-sn-glycerol 3-phosphate + Phosphatidylglycerol dioctadecanoyl | cytosol | - | - | -
rxn08231_c: cardiolipin synthase (periplasmic, n-C18:0) | 2 Phosphatidylglycerol dioctadecanoyl ⇌ cardiolipin tetraoctadecanoyl + Glycerol | cytosol | - | - | -
rxn10202_c: Glycerol-3-Phosphate: Acyl-Coa Acyltransferase (16:0) | H+ + Glycerol-3-phosphate + Palmitoyl-CoA ⇌ CoA + 1-hexadecanoyl-sn-glycerol 3-phosphate | cytosol | 2.3.1.15 | - | -

Genes: rbe:RBE_0908, bcz:BCE33L3128, arp:NIES39_J01280, kst:KSMBR1_1896, scl:sce2847, ges:VT84_11865, ccx:COCOR_02309, sur:STAUR_2299, mgm:Mmc1_2943, cpaf:C6V80_04745, nko:Niako_5000, pdx:Psed_6431, rpe:RPE_1761, gdj:Gdia_3126, gur:Gura_3828, pmob:HG718_01310, gak:X907_0578, afo:Afer_0032, roc:HF520_02550, ccu:Ccur_02590, strn:SNAG_0077, micg:GJV80_20440, lagl:BEN83_01795, lys:LBYS11_15145, rpc:RPC_0660, ccu:Ccur_07330, aeq:AEQU_1955, ccu:Ccur_02140, ccu:Ccur_05340, rrd:RradSPS_1358, ccu:Ccur_01840, phm:PSMK_10410, ccu:Ccur_01970, ccu:Ccur_05230, srw:TUE45_00574, ccu:Ccur_07350, cmiu:B1H56_01015, kst:KSMBR1_2007, ccu:Ccur_08020, dat:HRM2_10850, lul:LPB138_04395, pecq:AD017_30410, ccu:Ccur_08430, ccu:Ccur_07890, ccu:Ccur_07910, ccu:Ccur_07900, dal:Dalk_2231, ccu:Ccur_07880, ccu:Ccur_10450, ccu:Ccur_08840, ccu:Ccur_08850, ccu:Ccur_08880, ccu:Ccur_08330, tye:THEYE_A0988, emi:Emin_1130, the:GQS_07470, ppd:Ppro_3524, lagg:B0E33_10030, vei:Veis_0353, ccu:Ccur_12610, psf:PSE_3210, hdi:HDIA_0030, pmz:HMPREF0659_A5818, ccu:Ccur_13620, rhj:HZY79_12550, ccu:Ccur_02390, ag:CAA35093, lfr:LC40_0226, hla:Hlac_1335, ccu:Ccur_05400, btho:Btheta7330_02882